# Fatty acid degradation - Clostridium botulinum A ATCC 3502
KEGG pathway cbo00071
Organism: Clostridium botulinum A ATCC 3502 (Prokaryotes > Bacteria > Clostridia > Clostridium)
Projected from a reference pathway through KEGG orthologs, so not all of it need apply to this organism.
Only part of this genome's gene assignments is listed here.
Class: Metabolism > Lipid metabolism

## Reactions
- Hexanoyl-CoA => trans-Hex-2-enoyl-CoA. Hexanoyl-CoA + FAD <=> trans-Hex-2-enoyl-CoA + FADH2 (R04751, EC 1.3.8.1). Catalysed by butyryl-CoA dehydrogenase: bcd (CBO3199).
- 3-Oxohexanoyl-CoA <=> Butanoyl-CoA + Acetyl-CoA. Acetyl-CoA + Butanoyl-CoA <=> CoA + 3-Oxohexanoyl-CoA (R01177, EC 2.3.1.9). Catalysed by acetyl-CoA C-acetyltransferase: thl (CBO3200).
- Butanoyl-CoA => Crotonoyl-CoA. Butanoyl-CoA + FAD <=> FADH2 + Crotonoyl-CoA (R01175, EC 1.3.8.1). Catalysed by butyryl-CoA dehydrogenase: bcd.
- Acetoacetyl-CoA <=> Acetyl-CoA. 2 Acetyl-CoA <=> CoA + Acetoacetyl-CoA (R00238, EC 2.3.1.9). Catalysed by acetyl-CoA C-acetyltransferase: thl.
- Primary alcohol <=> Aldehyde. Primary alcohol + NAD+ <=> Aldehyde + NADH + H+ (R00623, EC 1.1.1.1). Catalysed by acetaldehyde dehydrogenase / alcohol dehydrogenase: adhE (CBO0345).
- Aldehyde <=> Fatty acid. Aldehyde + NAD+ + H2O <=> Fatty acid + NADH + H+ (R00631, EC 1.2.1.3). Catalysed by aldehyde dehydrogenase (NAD+): aldH (CBO1099).
